One subsystem of 585529.3 (emmamglass/ProbioticsAndWomensHealth), a genome-scale metabolic model of Corynebacterium genitalium ATCC 33030: 10 reactions and 11 genes.
The model file names no subsystems; reactions are grouped by the subsystem or pathway that their identifiers have in BiGG, VMH, KEGG or MetaCyc, so a group may be only a fragment of its pathway.
Gene identifiers with a prefix, such as xph:XppCFBP6546_13635, appear to be sequence matches in KEGG and can belong to other species.

1. cardiolipin synthase, EC 2.7.8.-
   2 Phosphatidylglycerol <-> Glycerol + Cardiolipin  (cytosol)
   Genes: xph:XppCFBP6546_13635 or cgv:CGLAU_10960

2. Glycerophosphodiester phosphodiesterase (Glycerophosphoethanolamine), EC 3.1.4.2, 3.1.4.46
   Glycerophosphoethanolamine + H2O -> Aminoethanol + H+ + Glycerol-3-phosphate  (cytosol)
   Genes: csan:E3227_04645

3. 1.1.1.8-RXN, EC 1.1.1.94
   NAD + Glycerol-3-phosphate <-> NADH + H+ + Glycerone-phosphate  (cytosol)
   Genes: cgv:CGLAU_05805

4. Glycerol-3-Phosphate Dehydrogenase (Nad(P)+)-(Nadp), EC 1.1.1.94
   NADP + Glycerol-3-phosphate <-> NADPH + H+ + Glycerone-phosphate  (cytosol)
   Genes: cgv:CGLAU_05805

5. CDPdiacylglycerol:sn-glycerol-3-phosphate 3-phosphatidyltransferase, EC 2.7.8.5
   Glycerol-3-phosphate + CDP-diacylglycerol <-> Phosphatidylglycerophosphate + CMP + H+  (cytosol)
   Genes: cgv:CGLAU_07545 or cgv:CGLAU_07075

6. Phosphatidylethanolamine phosphatidohydrolase, EC 3.1.4.4
   H2O + Phosphatidylethanolamine <-> H+ + Aminoethanol + 1,2-diacyl-sn-glycerol 3-phosphate  (cytosol)
   Genes: byi:BYI23_B000170

7. CTP:phosphatidate cytidyltransferase, EC 2.7.7.41
   1,2-diacyl-sn-glycerol 3-phosphate + CTP <-> CDP-diacylglycerol + PPi  (cytosol)
   Genes: chm:B842_08170

8. Phosphatidylcholine phosphatidohydrolase, EC 3.1.4.4
   Lecithin + H2O <-> H+ + Choline + 1,2-diacyl-sn-glycerol 3-phosphate  (cytosol)
   Genes: byi:BYI23_B000170

9. Sn-Glycero-3-Phosphocholine Glycerophosphohydrolase, EC 3.1.4.2, 3.1.4.46
   Glycerophosphocholine + H2O -> Choline + H+ + Glycerol-3-phosphate  (cytosol)
   Genes: csan:E3227_04645

10. Phsophatidyl-L-serine carboxy-lyase, EC 4.1.1.65
   ps_BS + H+ <-> Phosphatidylethanolamine + CO2  (cytosol)
   Genes: lst:LSS_02669 or lbl:LBL_1850 or tpar:AV541_04870

Subsystem: Glycerophospholipid metabolism